1499681.0 (lanl/friendlyNets): Thiamine metabolism
Organism: Collinsella sp. MS5
8 reactions and 6 genes.
The model file names no subsystems; reactions are grouped by the subsystem or pathway that their identifiers have in BiGG, VMH, KEGG or MetaCyc, so a group may be only a fragment of its pathway.

1. ATP:4-amino-5-hydroxymethyl-2-methylpyrimidine 5-phosphotransferase (rxn02484_c0), EC 2.7.1.49
   Toxopyrimidine + ATP → 4-Amino-5-phosphomethyl-2-methylpyrimidine + ADP + H+  (cytosol)
   Genes: MBU9062944.1

2. ATP:4-amino-2-methyl-5-phosphomethylpyrimidine phosphotransferase (rxn03108_c0), EC 2.7.4.7
   ATP + H+ + 4-Amino-5-phosphomethyl-2-methylpyrimidine → ADP + 4-Amino-2-methyl-5-diphosphomethylpyrimidine  (cytosol)
   Genes: MBU9062944.1

3. 2-methyl-4-amino-5-hydroxymethylpyrimidine-diphosphate:4-methyl-5-(2-phosphoethyl)-thiazole 2-methyl-4-aminopyridine-5-methenyltransferase (rxn02305_c0), EC 2.5.1.3
   4-Methyl-5--2-phosphoethyl-thiazole + 4-Amino-2-methyl-5-diphosphomethylpyrimidine → Thiamine phosphate + PPi  (cytosol)
   Genes: MBU9062062.1

4. thiamine-phosphate diphosphorylase (rxn23042_c0), EC 2.5.1.3
   2-(2-Carboxy-4-methylthiazol-5-yl)ethyl phosphate + 2 H+ + 4-Amino-2-methyl-5-diphosphomethylpyrimidine → CO2 + PPi + Thiamine phosphate  (cytosol)
   Genes: MBU9062062.1

5. thiC (gene name) (rxn20643_c0), EC 4.1.99.17
   S-Adenosyl-L-methionine + AIR ⇌ CO + Formate + L-Methionine + H+ + 4-Amino-5-phosphomethyl-2-methylpyrimidine + 5'-Deoxyadenosine  (cytosol)
   Genes: MBU9062945.1

6. ATP:thiamine diphosphotransferase (rxn00440_c0), EC 2.7.6.2
   Thiamin + ATP → TPP + AMP + H+  (cytosol)
   Genes: MBU9063165.1

7. 1-Deoxy-D-xylulose-5-phosphate pyruvate-lyase (carboxylating) (rxn03909_c0), EC 2.2.1.7
   Pyruvate + H+ + Glyceraldehyde3-phosphate → CO2 + 1-deoxy-D-xylulose5-phosphate  (cytosol)
   Genes: MBU9063739.1

8. ATP:4-methyl-5-(2-hydroxyethyl)-thiazole 2-phosphotransferase (rxn03075_c0), EC 2.7.1.50
   4-Methyl-5--2-hydroxyethyl-thiazole + ATP → ADP + H+ + 4-Methyl-5--2-phosphoethyl-thiazole  (cytosol)
   Genes: MBU9062060.1

Genes: MBU9062062.1, MBU9062944.1, MBU9063165.1, MBU9063739.1, MBU9062060.1, MBU9062945.1